# Cationic antimicrobial peptide (CAMP) resistance - Borreliella burgdorferi CA382
KEGG pathway bbur01503
Organism: Borreliella burgdorferi CA382 (Prokaryotes > Bacteria > Spirochaetota > Borreliella)
Projected from a reference pathway through KEGG orthologs, so not all of it need apply to this organism.
Class: Human Diseases > Drug resistance: antimicrobial

Cationic antimicrobial peptides (CAMPs) play an important role in host defense against microbial infection and are key components of the innate immune response. These are found among all classes of life ranging from prokaryotes to humans. In addition to the natural peptides, thousands of synthetic variants have been produced. CAMPs weaken the integrity of the bacterial inner and outer membranes and subsequently kill bacterial cells. On the other hand, bacteria have developed a number of mechanisms against CAMPs. These resistance mechanisms include decreased affinity to CAMPs by substitution of anionic cell surface constituents with cationic molecules; biosynthesis and crosslinking of cell envelope components; external trapping mechanisms that bind or neutralize the CAMPs by direct secretion of proteins, or the release of CAMPs binding molecules from the host cell surface; membrane efflux pumps; and production of peptidases.

## Genes
- L144_03270: N-acetylmuramoyl-L-alanine amidase [K01448; EC 3.5.1.28]
- L144_03060: N-acetylmuramoyl-L-alanine amidase [K01448; EC 3.5.1.28]
- L144_00520: periplasmic serine protease DO [K04771; EC 3.4.21.107]
